m9-EX_gal_e10.0-EX_thm_e20.0Context_Model (extrevaro/e-merlin): Exchange and demand reactions
Organism: Escherichia coli str. K-12 substr. MG1655
47 reactions.

Boundary reactions, extracellular space, both ways: CO2; Co2+; D-Glucose; D-Glucarate; Reduced glutathione; H+; H2O; Potassium; N-Acetyl-D-glucosamine; L-Leucine; Copper; Adenine; L-Methionine; Magnesium; L-Arginine; Manganese; Molybdate; Ammonium; Calcium; Cytidine; Cob(I)alamin; Nickel; L-Phenylalanine; Chloride; Phosphate; Zinc; D-Ribose; D-Sorbitol; Sulfate; Thiamin; Fe2+; Iron (Fe3+); D-Galactose.
Boundary reactions, extracellular space, leaves the system: Glycolate C2H3O3; Hydrogen sulfide; 5-Methylthio-D-ribose; Acetate; Agmatine; D-Alanine; L-Alanine; Methanol; Cys Gly C5H10N2O3S; Succinate; Ethanol; Uracil; Urea CH4N2O; Formate.